Phenylobacterium-zucineum (paromita98/RECONSTRUCTION-OF-GENOME-SCALE-METABOLIC-MODEL): phytol degradation
Organism: Phenylobacterium zucineum
80 reactions and 13 genes.

1. 2,5-dioxopentanoate:NADP+ 5-oxidoreductase, EC 1.2.1.3, 1.1.1.70
   H2O + NADP + 2,5-Dioxopentanoate ⇌ 2 H+ + 2-Oxoglutarate + NADPH  (cytosol)
   Genes: NC_011144_1_1133377_1131989 or NC_011144_1_1842043_1843404 or NC_011144_1_2233759_2232326 or NC_011144_1_2827533_2826115 or NC_011144_1_3263137_3261725

2. Ethanol:NAD+ oxidoreductase, EC 1.1.1.1
   NAD + Ethanol ⇌ H+ + NADH + Acetaldehyde  (cytosol)

3. Acetaldehyde:NAD+ oxidoreductase, EC 1.2.1.3, 1.1.1.70
   H2O + NAD + Acetaldehyde → 2 H+ + NADH + Acetate  (cytosol)
   Genes: NC_011144_1_1133377_1131989 or NC_011144_1_1842034_1843413 or NC_011144_1_2233684_2232263 or NC_011144_1_2827533_2826115 or NC_011144_1_3263137_3261725

4. 3-aminopropanal:NAD+ oxidoreductase, EC 1.2.1.3, 1.1.1.70
   2 H+ + NADH + beta-Alanine ⇌ H2O + NAD + 3-Aminopropanal  (cytosol)
   Genes: NC_011144_1_1133377_1131989 or NC_011144_1_1842034_1843413 or NC_011144_1_2233684_2232263 or NC_011144_1_2827533_2826115 or NC_011144_1_3263137_3261725

5. Glycerol:NAD+ oxidoreductase, EC 1.1.1.1
   NAD + Glycerol ⇌ H+ + NADH + D-Glyceraldehyde  (cytosol)

6. D-Glyceraldehyde:NAD+ oxidoreductase, EC 1.2.1.3, 1.1.1.70
   H2O + NAD + D-Glyceraldehyde → 2 H+ + NADH + Glycerate  (cytosol)
   Genes: NC_011144_1_1133377_1131989 or NC_011144_1_1842043_1843404 or NC_011144_1_2233759_2232326 or NC_011144_1_2827533_2826115 or NC_011144_1_3263137_3261725

7. Butanoate:CoA ligase (AMP-forming), EC 6.2.1.2, 6.2.1.3
   ATP + CoA + Butyrate → H+ + AMP + PPi + Butyryl-CoA  (cytosol)
   Genes: NC_011144_1_2306862_2308418 or NC_011144_1_2389180_2390715

8. hexadecanoyl-CoA:NADP+ trans-2-oxidoreductase, EC 1.3.1.8
   H+ + NADPH + (2E)-Hexadecenoyl-CoA → NADP + Palmitoyl-CoA  (cytosol)
   Genes: NC_011144_1_1461261_1462418 or NC_011144_1_2740088_2738955 or NC_011144_1_2898465_2897332 or NC_011144_1_984617_985741

9. Palmitate:CoA ligase (AMP-forming), EC 6.2.1.2, 6.2.1.3
   ATP + CoA + Palmitate → H+ + AMP + PPi + Palmitoyl-CoA  (cytosol)
   Genes: NC_011144_1_2306862_2308418 or NC_011144_1_2389180_2390715

10. 4-Aminobutyraldehyde:NAD+ oxidoreductase, EC 1.2.1.3, 1.1.1.70
   H2O + NADP + 4-Aminobutanal → 2 H+ + NADPH + GABA  (cytosol)
   Genes: NC_011144_1_1133377_1131989 or NC_011144_1_1842043_1843404 or NC_011144_1_2233759_2232326 or NC_011144_1_2827533_2826115 or NC_011144_1_3263137_3261725

11. Retinol:NAD+ oxidoreductase, EC 1.1.1.1
   NAD + Retinol ⇌ H+ + NADH + Retinal  (cytosol)

12. Propane-1,3-diol:NAD+ 1-oxidoreductase, EC 1.1.1.1
   H+ + NADH + Propanal ⇌ NAD + Optal  (cytosol)

13. 4-aminobutanal:NAD+ 1-oxidoreductase, EC 1.2.1.3, 1.1.1.70
   H2O + NAD + 4-Aminobutanal → 2 H+ + NADH + GABA  (cytosol)
   Genes: NC_011144_1_1133377_1131989 or NC_011144_1_1842043_1843404 or NC_011144_1_2233759_2232326 or NC_011144_1_2827533_2826115 or NC_011144_1_3263137_3261725

14. Phenylethylalcohol:NAD+ oxidoreductase, EC 1.1.1.1
   NAD + 2-phenylethanol ⇌ H+ + NADH + alpha-Tolualdehyde  (cytosol)

15. Indole-3-acetaldehyde:NAD+ oxidoreductase, EC 1.2.1.3, 1.1.1.70
   H2O + NAD + Indoleacetaldehyde ⇌ 2 H+ + NADH + Indoleacetate  (cytosol)
   Genes: NC_011144_1_1133377_1131989 or NC_011144_1_1842043_1843404 or NC_011144_1_2233759_2232326 or NC_011144_1_2827533_2826115 or NC_011144_1_3263137_3261725

16. 2-Propyn-1-al:NAD+ oxidoreductase, EC 1.2.1.3, 1.1.1.70
   H2O + NAD + 2-Propyn-1-al ⇌ 2 H+ + NADH + Propynoate  (cytosol)
   Genes: NC_011144_1_1133377_1131989 or NC_011144_1_1842043_1843404 or NC_011144_1_2233759_2232326 or NC_011144_1_2827533_2826115 or NC_011144_1_3263137_3261725

17. D-Glucuronolactone:NAD+ oxidoreductase, EC 1.2.1.3, 1.1.1.70
   2 H2O + NAD + Glucurone → 3 H+ + NADH + D-Glucarate  (cytosol)
   Genes: NC_011144_1_1133377_1131989 or NC_011144_1_1842043_1843404 or NC_011144_1_2233759_2232326 or NC_011144_1_2827533_2826115 or NC_011144_1_3263137_3261725

18. 4-Trimethylammoniobutanal:NAD+ 1-oxidoreductase, EC 1.2.1.3, 1.1.1.70
   H2O + NAD + 4-Trimethylammoniobutanal ⇌ 2 H+ + NADH + gamma-butyrobetaine  (cytosol)
   Genes: NC_011144_1_1133377_1131989 or NC_011144_1_1842043_1843404 or NC_011144_1_2233759_2232326 or NC_011144_1_2827533_2826115 or NC_011144_1_3263137_3261725

19. 3,4-Dihydroxyphenylacetaldehyde:NAD+ oxidoreductase, EC 1.2.1.3, 1.1.1.70
   H2O + NAD + Protocatechuatealdehyde ⇌ 2 H+ + NADH + Homoprotocatechuate  (cytosol)
   Genes: NC_011144_1_1133377_1131989 or NC_011144_1_1842034_1843413 or NC_011144_1_2233684_2232263 or NC_011144_1_2827533_2826115 or NC_011144_1_3263137_3261725

20. trans-Oct-2-enoyl-CoA reductase, EC 1.3.1.8
   H+ + NADPH + (2E)-Octenoyl-CoA → NADP + Octanoyl-CoA  (cytosol)
   Genes: NC_011144_1_1461261_1462418 or NC_011144_1_2740088_2738955 or NC_011144_1_2898465_2897332 or NC_011144_1_984617_985741

21. trans-Dodec-2-enoyl-CoA reductase, EC 1.3.1.8
   H+ + NADPH + (2E)-Dodecenoyl-CoA → NADP + Lauroyl-CoA  (cytosol)
   Genes: NC_011144_1_1461261_1462418 or NC_011144_1_2740088_2738955 or NC_011144_1_2898465_2897332 or NC_011144_1_984617_985741

22. (S)-Methylmalonate semialdehyde:NAD+ oxidoreductase, EC 1.2.1.3, 1.1.1.70
   H2O + NAD + 3-Oxo-2-methylpropanoate ⇌ 2 H+ + NADH + Methylmalonate  (cytosol)
   Genes: NC_011144_1_1133377_1131989 or NC_011144_1_1842043_1843404 or NC_011144_1_2233759_2232326 or NC_011144_1_2827533_2826115 or NC_011144_1_3263137_3261725

23. trans-Tetradec-2-enoyl-CoA reductase, EC 1.3.1.8
   H+ + NADPH + (2E)-Tetradecenoyl-CoA → NADP + Myristoyl-CoA  (cytosol)
   Genes: NC_011144_1_1461261_1462418 or NC_011144_1_2740088_2738955 or NC_011144_1_2898465_2897332 or NC_011144_1_984617_985741

24. Imidazole acetaldehyde:NAD+ oxidoreductase, EC 1.2.1.3, 1.1.1.70
   H2O + NAD + Imidazole acetaldehyde ⇌ 2 H+ + NADH + 4-Imidazoleacetate  (cytosol)
   Genes: NC_011144_1_1133377_1131989 or NC_011144_1_1842043_1843404 or NC_011144_1_2233759_2232326 or NC_011144_1_2827533_2826115 or NC_011144_1_3263137_3261725

25. 4-Hydroxyphenylethanol:NAD+ oxidoreductase, EC 1.1.1.1
   NAD + Tyrosol ⇌ H+ + NADH + 4-Hydroxyphenylacetaldehyde  (cytosol)

26. trans-Dec-2-enoyl-CoA reductase, EC 1.3.1.8
   H+ + NADPH + (2E)-Decenoyl-CoA → NADP + Decanoyl-CoA  (cytosol)
   Genes: NC_011144_1_1461261_1462418 or NC_011144_1_2740088_2738955 or NC_011144_1_2898465_2897332 or NC_011144_1_984617_985741

27. rxn03282, EC 1.1.1.1
   NAD + 5beta-Cholestane-3alpha,7alpha,26-triol ⇌ H+ + NADH + 3alpha,7alpha-Dihydroxy-5beta-cholestan-26-al  (cytosol)

28. 3alpha,7alpha-Dihydroxy-5beta-cholestan-26-al:NAD+ oxidoreductase, EC 1.2.1.3, 1.1.1.70
   H2O + NAD + 3alpha,7alpha-Dihydroxy-5beta-cholestan-26-al ⇌ 2 H+ + NADH + 3alpha,7alpha-Dihydroxy-5beta-cholestanate  (cytosol)
   Genes: NC_011144_1_1133377_1131989 or NC_011144_1_1842043_1843404 or NC_011144_1_2233759_2232326 or NC_011144_1_2827533_2826115 or NC_011144_1_3263137_3261725

29. 3,4-Dihydroxyphenylethyleneglycol:NAD+ oxidoreductase, EC 1.1.1.1
   NAD + 3,4-Dihydroxyphenylethyleneglycol ⇌ H+ + NADH + 3,4-Dihydroxymandelaldehyde  (cytosol)

30. 3,4-Dihydroxymandelaldehyde:NAD+ oxidoreductase, EC 1.2.1.3, 1.1.1.70
   H2O + NAD + 3,4-Dihydroxymandelaldehyde ⇌ 2 H+ + NADH + Dihydroxymandelic acid  (cytosol)
   Genes: NC_011144_1_1133377_1131989 or NC_011144_1_1842034_1843413 or NC_011144_1_2233684_2232263 or NC_011144_1_2827533_2826115 or NC_011144_1_3263137_3261725

31. 3-Methoxy-4-hydroxyphenylglycolaldehyde:NAD+ oxidoreductase, EC 1.2.1.3, 1.1.1.70
   H2O + NAD + 3-Methoxy-4-hydroxyphenylglycolaldehyde ⇌ 2 H+ + NADH + Vanillylmandelic acid  (cytosol)
   Genes: NC_011144_1_1133377_1131989 or NC_011144_1_1842034_1843413 or NC_011144_1_2233684_2232263 or NC_011144_1_2827533_2826115 or NC_011144_1_3263137_3261725

32. 5-Hydroxyindoleacetaldehyde:NAD+ oxidoreductase, EC 1.2.1.3, 1.1.1.70
   H2O + NAD + 5-Hydroxyindoleacetaldehyde ⇌ 2 H+ + NADH + 5-Hydroxyindoleacetate  (cytosol)
   Genes: NC_011144_1_1133377_1131989 or NC_011144_1_1842043_1843404 or NC_011144_1_2233759_2232326 or NC_011144_1_2827533_2826115 or NC_011144_1_3263137_3261725

33. N4-Acetylaminobutanal:NAD+ oxidoreductase, EC 1.2.1.3, 1.1.1.70
   H2O + NAD + N4-Acetylaminobutanal ⇌ 2 H+ + NADH + 4-Acetamidobutanoate  (cytosol)
   Genes: NC_011144_1_1133377_1131989 or NC_011144_1_1842043_1843404 or NC_011144_1_2233759_2232326 or NC_011144_1_2827533_2826115 or NC_011144_1_3263137_3261725

34. Chloroacetaldehyde:NAD+ oxidoreductase, EC 1.2.1.3, 1.1.1.70
   H2O + NAD + 2-Chloroethanal ⇌ 2 H+ + NADH + Chloroacetic acid  (cytosol)
   Genes: NC_011144_1_1133377_1131989 or NC_011144_1_1842043_1843404 or NC_011144_1_2233759_2232326 or NC_011144_1_2827533_2826115 or NC_011144_1_3263137_3261725

35. 3-Methylbutanol:NAD(P) oxidoreductase, EC 1.1.1.1
   NAD + Isoamyl alcohol ⇌ H+ + NADH + 3-Methylbutanal  (cytosol)

36. Aldehyde:NAD+ oxidoreductase, EC 1.2.1.3, 1.1.1.70
   H2O + NAD + Perillaldehyde ⇌ 2 H+ + NADH + Perillic acid  (cytosol)
   Genes: NC_011144_1_1133377_1131989 or NC_011144_1_1842043_1843404 or NC_011144_1_2233759_2232326 or NC_011144_1_2827533_2826115 or NC_011144_1_3263137_3261725

37. 1-hydroxymethylnaphthalene:NAD+ oxidoreductase, EC 1.1.1.1
   NAD + 1-Naphthalenemethanol ⇌ H+ + NADH + 1-Naphthaldehyde  (cytosol)

38. (2-naphthyl)methanol:NAD+ oxidoreductase, EC 1.1.1.1
   NAD + (2-Naphthyl)methanol ⇌ H+ + NADH + 2-Naphthaldehyde  (cytosol)

39. trans-Hex-2-enoyl-CoA reductase, EC 1.3.1.8
   H+ + NADPH + (2E)-Hexenoyl-CoA → NADP + Hexanoyl-CoA  (cytosol)
   Genes: NC_011144_1_1461261_1462418 or NC_011144_1_2740088_2738955 or NC_011144_1_2898465_2897332 or NC_011144_1_984617_985741

40. Trichloroethanol:NAD+ oxidoreductase, EC 1.1.1.1
   H+ + NADH + Chloral hydrate → H2O + NAD + Trichloroethanol  (cytosol)

41. FACOAL140(ISO), EC 6.2.1.2, 6.2.1.3
   ATP + CoA + fa1 → AMP + PPi + fa1coa  (cytosol)
   Genes: NC_011144_1_2306862_2308418 or NC_011144_1_2389180_2390715

42. FACOAL150(anteiso), EC 6.2.1.2, 6.2.1.3
   ATP + CoA + fa4 → AMP + PPi + fa4coa  (cytosol)
   Genes: NC_011144_1_2306862_2308418 or NC_011144_1_2389180_2390715

43. FACOAL150(ISO), EC 6.2.1.2, 6.2.1.3
   ATP + CoA + fa3 → AMP + PPi + fa3coa  (cytosol)
   Genes: NC_011144_1_2306862_2308418 or NC_011144_1_2389180_2390715

44. FACOAL160(ISO), EC 6.2.1.2, 6.2.1.3
   ATP + CoA + fa6 → AMP + PPi + fa6coa  (cytosol)
   Genes: NC_011144_1_2306862_2308418 or NC_011144_1_2389180_2390715

45. FACOAL170(anteiso), EC 6.2.1.2, 6.2.1.3
   ATP + CoA + fa12 → AMP + PPi + fa12coa  (cytosol)
   Genes: NC_011144_1_2306862_2308418 or NC_011144_1_2389180_2390715

46. FACOAL170(ISO), EC 6.2.1.2, 6.2.1.3
   ATP + CoA + fa11 → AMP + PPi + fa11coa  (cytosol)
   Genes: NC_011144_1_2306862_2308418 or NC_011144_1_2389180_2390715

47. acyl-coenzyme A ligase, EC 6.2.1.2, 6.2.1.3
   ATP + CoA + Myristic acid → H+ + AMP + PPi + Myristoyl-CoA  (cytosol)
   Genes: NC_011144_1_2306862_2308418 or NC_011144_1_2389180_2390715

48. rxn07575, EC 1.3.1.38
   NADPH + (2E)-Octadecenoyl-CoA → NADP + strcoa  (cytosol)

49. fatty-acid-CoA ligase (decanoate transport via vectoral Co-A coupling), EC 6.2.1.2, 6.2.1.3
   ATP [cytosol] + CoA [cytosol] + H+ [extracellular space] + Decanoate [extracellular space] → 2 H+ [cytosol] + AMP [cytosol] + PPi [cytosol] + Decanoyl-CoA [cytosol]
   Genes: NC_011144_1_2306862_2308418 or NC_011144_1_2389180_2390715

50. fatty-acid-CoA ligase (dodecanoate transport via vectoral Co-A coupling), EC 6.2.1.2, 6.2.1.3
   ATP [cytosol] + CoA [cytosol] + H+ [extracellular space] + ddca [extracellular space] → 2 H+ [cytosol] + AMP [cytosol] + PPi [cytosol] + Lauroyl-CoA [cytosol]
   Genes: NC_011144_1_2306862_2308418 or NC_011144_1_2389180_2390715

51. fatty-acid-CoA ligase (tetradecanoate transport via vectoral Co-A coupling), EC 6.2.1.2, 6.2.1.3
   ATP [cytosol] + CoA [cytosol] + H+ [extracellular space] + Myristic acid [extracellular space] → 2 H+ [cytosol] + AMP [cytosol] + PPi [cytosol] + Myristoyl-CoA [cytosol]
   Genes: NC_011144_1_2306862_2308418 or NC_011144_1_2389180_2390715

52. fatty-acid-CoA ligase (tetradecenoate transport via vectoral Co-A coupling), EC 6.2.1.2, 6.2.1.3
   ATP [cytosol] + CoA [cytosol] + H+ [extracellular space] + tetradecenoate [extracellular space] → H+ [cytosol] + AMP [cytosol] + PPi [cytosol] + Tetradecenoyl-CoA [cytosol]
   Genes: NC_011144_1_2306862_2308418 or NC_011144_1_2389180_2390715

53. fatty-acid-CoA ligase (hexadecanoate transport via vectoral Co-A coupling), EC 6.2.1.2, 6.2.1.3
   ATP [cytosol] + CoA [cytosol] + H+ [extracellular space] + Palmitate [extracellular space] → 2 H+ [cytosol] + AMP [cytosol] + PPi [cytosol] + Palmitoyl-CoA [cytosol]
   Genes: NC_011144_1_2306862_2308418 or NC_011144_1_2389180_2390715

54. fatty-acid-CoA ligase (hexadecenoate transport via vectoral Co-A coupling), EC 6.2.1.2, 6.2.1.3
   ATP [cytosol] + CoA [cytosol] + H+ [extracellular space] + hexadecenoate [extracellular space] → H+ [cytosol] + AMP [cytosol] + PPi [cytosol] + Hexadecenoyl-CoA [cytosol]
   Genes: NC_011144_1_2306862_2308418 or NC_011144_1_2389180_2390715

55. fatty-acid-CoA ligase (octadecanoate transport via vectoral Co-A coupling), EC 6.2.1.2, 6.2.1.3
   ATP [cytosol] + CoA [cytosol] + H+ [extracellular space] + ocdca [extracellular space] → 2 H+ [cytosol] + AMP [cytosol] + PPi [cytosol] + strcoa [cytosol]
   Genes: NC_011144_1_2306862_2308418 or NC_011144_1_2389180_2390715

56. fatty-acid-CoA ligase (octadecenoate transport via vectoral Co-A coupling), EC 6.2.1.2, 6.2.1.3
   ATP [cytosol] + CoA [cytosol] + H+ [extracellular space] + octadecenoate [extracellular space] → H+ [cytosol] + AMP [cytosol] + PPi [cytosol] + Octadecenoyl-CoA [cytosol]
   Genes: NC_011144_1_2306862_2308418 or NC_011144_1_2389180_2390715

57. fatty-acid-CoA ligase (hexanoate transport via vectoral Co-A coupling), EC 6.2.1.2, 6.2.1.3
   ATP [cytosol] + CoA [cytosol] + H+ [extracellular space] + Hexanoate [extracellular space] → 2 H+ [cytosol] + AMP [cytosol] + PPi [cytosol] + Hexanoyl-CoA [cytosol]
   Genes: NC_011144_1_2306862_2308418 or NC_011144_1_2389180_2390715

58. fatty-acid-CoA ligase (octanoate transport via vectoral Co-A coupling), EC 6.2.1.2, 6.2.1.3
   ATP [cytosol] + CoA [cytosol] + H+ [extracellular space] + octanoate [extracellular space] → 2 H+ [cytosol] + AMP [cytosol] + PPi [cytosol] + Octanoyl-CoA [cytosol]
   Genes: NC_011144_1_2306862_2308418 or NC_011144_1_2389180_2390715

59. fatty-acid--CoA ligase (octadecynoate), EC 6.2.1.2, 6.2.1.3
   ATP + CoA + octadecynoate → AMP + PPi + Octadecynoyl-CoA  (cytosol)
   Genes: NC_011144_1_2306862_2308418 or NC_011144_1_2389180_2390715

60. acyl-coenzyme A ligase, EC 6.2.1.2, 6.2.1.3
   ATP + CoA + ocdca → H+ + AMP + PPi + strcoa  (cytosol)
   Genes: NC_011144_1_2306862_2308418 or NC_011144_1_2389180_2390715

61. acyl-coenzyme A ligase, EC 6.2.1.2, 6.2.1.3
   ATP + CoA + ddca → H+ + AMP + PPi + Lauroyl-CoA  (cytosol)
   Genes: NC_011144_1_2306862_2308418 or NC_011144_1_2389180_2390715

62. fatty-acid--CoA ligase (decanoate), peroxisomal, EC 6.2.1.2, 6.2.1.3
   ATP + CoA + Decanoate → H+ + AMP + PPi + Decanoyl-CoA  (cytosol)
   Genes: NC_011144_1_2306862_2308418 or NC_011144_1_2389180_2390715

63. 1-octanal dehydrogenase (NAD+), EC 1.2.1.3, 1.1.1.70
   H2O + NAD + octanal ⇌ 2 H+ + NADH + octanoate  (cytosol)
   Genes: NC_011144_1_1133377_1131989 or NC_011144_1_1842043_1843404 or NC_011144_1_2233759_2232326 or NC_011144_1_2827533_2826115 or NC_011144_1_3263137_3261725

64. octanoyl-CoA ligase, EC 6.2.1.2, 6.2.1.3
   ATP + CoA + octanoate → H+ + AMP + PPi + Octanoyl-CoA  (cytosol)
   Genes: NC_011144_1_2306862_2308418 or NC_011144_1_2389180_2390715

65. fatty aldehyde dehydrogenase, EC 1.2.1.3, 1.1.1.70
   H2O + NAD + 1-Octanal ⇌ 2 H+ + NADH + octanoate  (cytosol)
   Genes: NC_011144_1_1133377_1131989 or NC_011144_1_1842043_1843404 or NC_011144_1_2233759_2232326 or NC_011144_1_2827533_2826115 or NC_011144_1_3263137_3261725

66. fatty-acid--CoA ligase (Iso-C16:1), EC 6.2.1.2, 6.2.1.3
   ATP + CoA + Fatty acid (Iso-C16:1) ⇌ H+ + AMP + PPi + Iso-C16:1 CoA  (cytosol)
   Genes: NC_011144_1_2306862_2308418 or NC_011144_1_2389180_2390715

67. fatty-acid--CoA ligase (anteiso-C17:1), EC 6.2.1.2, 6.2.1.3
   ATP + CoA + Fatty acid (Anteiso-C17:1) ⇌ H+ + AMP + PPi + Anteiso-C17:1 CoA  (cytosol)
   Genes: NC_011144_1_2306862_2308418 or NC_011144_1_2389180_2390715

68. fatty-acid--CoA ligase (Iso-C17:1), EC 6.2.1.2, 6.2.1.3
   ATP + CoA + Fatty acid (Iso-C17:1) ⇌ H+ + AMP + PPi + Iso-C17:1 CoA  (cytosol)
   Genes: NC_011144_1_2306862_2308418 or NC_011144_1_2389180_2390715

69. fatty-acid--CoA ligase (Iso-C14:0), EC 6.2.1.2, 6.2.1.3
   ATP + CoA + fa1 → AMP + PPi + Iso-C14:0 CoA  (cytosol)
   Genes: NC_011144_1_2306862_2308418 or NC_011144_1_2389180_2390715

70. fatty-acid--CoA ligase (anteiso-C15:0), EC 6.2.1.2, 6.2.1.3
   ATP + CoA + fa4 → AMP + PPi + Anteiso-C15:0 CoA  (cytosol)
   Genes: NC_011144_1_2306862_2308418 or NC_011144_1_2389180_2390715

71. fatty-acid--CoA ligase (Iso-C15:0), EC 6.2.1.2, 6.2.1.3
   ATP + CoA + fa3 → AMP + PPi + Iso-C15:0 CoA  (cytosol)
   Genes: NC_011144_1_2306862_2308418 or NC_011144_1_2389180_2390715

72. fatty-acid--CoA ligase (Iso-C16:0), EC 6.2.1.2, 6.2.1.3
   ATP + CoA + fa6 → AMP + PPi + Iso-C16:0 CoA  (cytosol)
   Genes: NC_011144_1_2306862_2308418 or NC_011144_1_2389180_2390715

73. fatty-acid--CoA ligase (Iso-C17:0), EC 6.2.1.2, 6.2.1.3
   ATP + CoA + fa11 → AMP + PPi + Iso-C17:0 CoA  (cytosol)
   Genes: NC_011144_1_2306862_2308418 or NC_011144_1_2389180_2390715

74. alcophosphamide:NAD+ oxidoreductase, EC 1.1.1.1
   H+ + NADH + Aldophosphamide ⇌ NAD + Alcophosphamide  (cytosol)

75. 2-phenyl-1,3-propanediol monocarbamate:NAD+ oxidoreductase, EC 1.1.1.1
   NAD + 2-Phenyl-1,3-propanediol monocarbamate ⇌ H+ + NADH + 3-Carbamoyl-2-phenylpropionaldehyde  (cytosol)

76. 4-hydroxy-5-phenyltetrahydro-1,3-oxazin-2-one:NAD+ oxidoreductase, EC 1.1.1.1
   NAD + 4-Hydroxy-5-phenyltetrahydro-1,3-oxazin-2-one ⇌ H+ + NADH + 5-Phenyl-1,3-oxazinane-2,4-dione  (cytosol)

77. acyl coa transferase (c18:1(c9)), EC 6.2.1.2, 6.2.1.3
   ATP + CoA + Oleate → H+ + AMP + PPi + cis-octadec-9-enoyl-coa  (cytosol)
   Genes: NC_011144_1_2306862_2308418 or NC_011144_1_2389180_2390715

78. trans-3-Chloro-2-propene-1-ol:NAD+ oxidoreductase, EC 1.1.1.1
   NAD + trans-3-Chloro-2-propene-1-ol ⇌ H+ + NADH + 3-Chloroallyl aldehyde  (cytosol)

79. cis-3-Chloro-2-propene-1-ol:NAD+ oxidoreductase, EC 1.1.1.1
   NAD + cis-3-Chloro-2-propene-1-ol ⇌ H+ + NADH + cis-3-Chloroallyl aldehyde  (cytosol)

80. 3-Butyn-1-al:NAD+ oxidoreductase, EC 1.2.1.3, 1.1.1.70
   H2O + NAD + 3-Butyn-1-al ⇌ 2 H+ + NADH + 3-Butynoate  (cytosol)
   Genes: NC_011144_1_1133377_1131989 or NC_011144_1_1842043_1843404 or NC_011144_1_2233759_2232326 or NC_011144_1_2827533_2826115 or NC_011144_1_3263137_3261725